Naphthalene degradation in Staphylococcus aureus subsp aureus M1015
Subsystem of AGORA2 Staphylococcus aureus subsp aureus M1015, a genome-scale metabolic model of Staphylococcus aureus subsp aureus M1015, version 2.01. It holds 3 reactions and 1 gene.

reaction | equation | compartment | EC | gene rule | PMID
salicylate,NADH:oxygen oxidoreductase | 4-Hydroxymethylsalicylate + 2 H+ + NADH + O2 -> 4-Hydroxymethylcatechol + CO2 + H2O + NAD+ | cytosol | 1.14.13.1 | SAVG_RS14480 | -
salicylate,NADH:oxygen oxidoreductase | 2 H+ + m-Cresotic acid + NADH + O2 -> 4-Methylcatechol + CO2 + H2O + NAD+ | cytosol | 1.14.13.1 | SAVG_RS14480 | -
salicylate,NADH:oxygen oxidoreductase | 3-Methylsalicylate + 2 H+ + NADH + O2 -> 3-Methylcatechol + CO2 + H2O + NAD+ | cytosol | 1.14.13.1 | SAVG_RS14480 | -